Lipid Metabolism in an organism or community that the file does not name
Subsystem of SRR9220104.asm1 (Gibbons-Lab/2021_microbiome_course_data), a genome-scale metabolic model of an organism or community that the file does not name. It holds 8 reactions and 7 genes.
The model file names no subsystems; reactions are grouped by the subsystem or pathway that their identifiers have in BiGG, VMH, KEGG or MetaCyc, so a group may be only a fragment of its pathway.

1. Alkaline phosphatase
   Dihydroxyacetone phosphate + H2O -> Dihydroxyacetone + Phosphate  (cytosol)
   Genes: k141_107_113

2. Glycerate kinase
   ATP + (R)-Glycerate -> 3-Phospho-D-glycerate + ADP + H+  (cytosol)
   Genes: k141_521_11 or k141_605_233

3. Glycerophosphodiester phosphodiesterase (Glycerophosphocholine)
   Sn-Glycero-3-phosphocholine + H2O -> Choline + Glycerol 3-phosphate + H+  (extracellular space)
   Genes: k141_335_72 or k141_441_402

4. Glycerophosphodiester phosphodiesterase (Glycerophosphoethanolamine)
   Glycerophosphoglycerol + H2O -> Glycerol 3-phosphate + Glycerol + H+  (extracellular space)
   Genes: k141_335_72 or k141_441_402

5. Glycerophosphodiester phosphodiesterase (Glycerophosphoserine)
   Glycerophosphoserine + H2O -> Glycerol 3-phosphate + H+ + L-Serine  (extracellular space)
   Genes: k141_335_72 or k141_441_402

6. Glycerophosphodiester phosphodiesterase (Glycerophosphoglycerol)
   Glycerophosphoglycerol [extracellular space] + H2O [cytosol] -> Glycerol 3-phosphate [cytosol] + Glycerol [cytosol] + H+ [cytosol]
   Genes: k141_335_72 or k141_441_402

7. Glycerol kinase (reversible)
   ATP + Glycerol -> ADP + Glycerol 3-phosphate + H+  (cytosol)
   Genes: k141_710_76

8. NAD diphosphatase, peroxisomal
   H2O + Nicotinamide adenine dinucleotide <-> AMP + NMN + 2 H+  (cytosol)
   Genes: k141_510_173

Genes: k141_107_113, k141_521_11, k141_605_233, k141_710_76, k141_335_72, k141_441_402, k141_510_173